SRR9206372.asm1 (Gibbons-Lab/2021_microbiome_course_data), a genome-scale metabolic model of an organism or community that the file does not name: subsystems with one or two reactions
The model file names no subsystems; reactions are grouped by the subsystem or pathway that their identifiers have in BiGG, VMH, KEGG or MetaCyc, so a group may be only a fragment of its pathway.

Alternate Carbon
- H+ + L-Lactaldehyde + NADPH <-> 1,3-Propanediol + NADP+ in the cytosol. 1,3-propanediol dehydrogenase, encoded by k141_30_16.
- D-Mannose <-> D-Glucose in the cytosol. Manose epimerase, no gene assigned.

Pantothenate and CoA biosynthesis
- 2-Dehydropantoate <-> 3-Methyl-2-oxobutanoate + Formaldehyde in the cytosol. 2-dehydropantoate formaldehyde-lyase (3-methyl-2-oxobutanoate-forming) (EC 2.1.2.11, 4.1.2.12), encoded by k141_66_31.
- Beta-Alanine + ATP + (R)-Pantoate -> AMP + H+ + (R)-Pantothenate + Diphosphate in the cytosol. Pantoate---beta-alanine ligase (EC 6.3.2.1), encoded by k141_30_57.

Urea cycle and metabolism of amino groups
- 4-Aminobutanal + H2O + NADP+ <-> 4-Aminobutanoate + 2 H+ + NADPH in the cytosol. 4-Aminobutyraldehyde:NAD+ oxidoreductase (EC 1.2.1.3), no gene assigned.

Transport of unknown mechanism
- 4-Aminobenzoate [cytosol] <-> 4-Aminobenzoate [extracellular space]. 4 Aminobenzoate mitochondrial transport via diffusion, no gene assigned.
- Isobutanol [cytosol] -> Isobutanol [extracellular space]. IBTOLt, no gene assigned.

PHB byosynthesis
- Acetoacetyl-CoA + H+ + NADPH <-> (R)-3-Hydroxybutyryl-CoA + NADP+ in the cytosol. Acetoacetyl CoA reductase (EC 1.1.1.36), encoded by k141_54_57.

Aminosugars metabolism
- N-Acetyl-D-glucosamine 6-phosphate <-> N-Acetyl-D-glucosamine 1-phosphate in the cytosol. Phosphoacetylglucosamine mutase (EC 5.4.2.3), no gene assigned.

Alternate Carbon, Butanediol Metabolism
- R Acetoin + CoA + NAD+ -> Acetaldehyde + Acetyl-CoA + H+ + NADH in the cytosol. Acetoin dehydrogenase, encoded by k141_16_172.

Amino acid metabolism: Cysteine and Methionine metabolism
- O Acetyl L homoserine + Hydrogen sulfide -> Acetate + L-Homocysteine + H+ in the cytosol. O-aceytlhomoserine thiol lyase, encoded by k141_16_126.

IMP Biosynthesis
- 5-amino-1-(5-phospho-D-ribosyl)imidazole + CO2 <-> 5-amino-1-(5-phospho-D-ribosyl)imidazole-4-carboxylate + H+ in the cytosol. Phosphoribosylaminoimidazole carboxylase (EC 4.1.1.21), encoded by k141_9_21 or k141_9_22 or (k141_9_21 and k141_9_22).

Glycerolipid metabolism
- D-Glyceraldehyde + H+ + NADPH <-> Glycerol + NADP+ in the cytosol. Alcohol dehydrogenase  glycerol  NADP (EC 1.1.1.2, 1.1.1.21, 1.1.1.372, 1.1.1.72), encoded by k141_17_136 or k141_48_211 or k141_48_95.

Ubiquinone Biosynthesis
- 2-Demethylmenaquinone 8 + S-Adenosyl-L-methionine + H+ -> S-Adenosyl-L-homocysteine + Menaquinol 8 in the cytosol. S-adenosylmethione:2-demthylmenaquinone methyltransferase (menaquinone 8), encoded by k141_48_403.

beta-Alanine metabolism
- L-Carnosine + H2O -> Beta-Alanine + L-Histidine in the cytosol. Nalpha-(beta-alanyl)-L-histidine hydrolase IR, encoded by k141_14_48 or k141_16_20 or k141_42_8.
- Beta-Alanine + Pyruvate <-> L-Alanine + Malonate semialdehyde in the cytosol. B alanine pyruvate aminotransferase (EC 2.6.1.18), no gene assigned.

Cofactor and Prosthetic Group Biosynthesis, Pantothenate and CoA Biosynthesis
- ATP + H+ + Pantetheine 4'-phosphate -> Dephospho-CoA + Diphosphate in the cytosol. ATP:pantetheine-4'-phosphate adenylyltransferase (EC 2.7.7.3), encoded by k141_34_133.

Sulfur metabolism
- Adenosine 5'-phosphosulfate + Reduced thioredoxin -> AMP + 2 H+ + Sulfite + Oxidized thioredoxin in the cytosol. Adenosine 5'-phosphosulfate reductase; (EC 1.8.4.10), encoded by k141_16_36.
- Methanethiol + 3 H2O + 3 NADP+ <-> 4 H+ + Methanesulfonate + 3 NADPH in the cytosol. Metanesulfonate reductase  NADPH2 (EC 1.8.2.2), no gene assigned.

Urea cycle/amino group metabolism
- L-Arginine + H2O -> Ornithine + Urea in the cytosol. Arginase (EC 3.5.3.1), encoded by k141_17_42.

Phenylalanine, tyrosine and tryptophan biosynthesis
- L-Arogenate + NAD+ -> CO2 + H+ + NADH + L-Tyrosine in the cytosol. ARNO, encoded by k141_2_19.
- NADP+ + Quinate <-> 3-Dehydroquinate + H+ + NADPH in the cytosol. Quinate dehydrogenase  NADP, encoded by k141_16_40.

Nicotinate and nicotinamide metabolism
- L-Aspartate + NAD+ -> 2 H+ + Iminoaspartate + NADH in the cytosol. L-aspartate oxidase (EC 1.4.1.21), encoded by k141_43_295.
- L-Aspartate + NADP+ -> 2 H+ + Iminoaspartate + NADPH in the cytosol. L-aspartate oxidase (EC 1.4.1.21), encoded by k141_43_295.

Cell Envelope Biosynthesis, Cellulose Metabolism
- Cellobiose + H2O -> 2 D-Glucose in the periplasm. Beta glucosidase  periplasmic, encoded by k141_43_175.

ROS Detoxification
- 2 Hydrogen peroxide -> 2 H2O + O2 in the cytosol. Catalase (EC 1.11.1.21, 1.11.1.6), encoded by k141_14_38 or k141_48_414.
- 2 H+ + 2 Superoxide anion -> Hydrogen peroxide + O2 in the cytosol. Superoxide dismutase (EC 1.15.1.1), encoded by k141_43_356.

Other Amino Acid Metabolism
- Choline + NAD+ -> Betaine aldehyde + H+ + NADH in the cytosol. Choline dehydrogenase (EC 1.1.1.1), encoded by k141_17_136 or k141_48_211.

Other function
- Choline + FAD -> Betaine aldehyde + FADH2 in the cytosol. Choline dehydrogenase  FAD dependent (EC 1.1.99.1), encoded by k141_48_211.

Membrane bioenergetics
- 2 H+ [cytosol] + Menaquinol 7 [cytosol] + 0.5 O2 [cytosol] -> H2O [cytosol] + 2 H+ [extracellular space] + Menaquinone 7 [cytosol]. Menaquinol oxidase  71 protons, encoded by k141_17_78 or (k141_17_77 and k141_17_78).

Energy Metabolism
- FADH2 + Menaquinone 8 -> FAD + Menaquinol 8 in the cytosol. Menaquinone:FAD oxidoreductase, encoded by k141_24_155 or (k141_24_155 and k141_24_156).
- Hydrogen [cytosol] + 2 H+ [cytosol] + Menaquinone 8 [cytosol] -> 2 H+ [extracellular space] + Menaquinol 8 [cytosol]. Hydrogenase (menaquinone8: 2 protons), encoded by k141_5_55.

Cholesterol metabolism
- Farnesyl diphosphate + Isopentenyl diphosphate -> Geranylgeranyl diphosphate + Diphosphate in the cytosol. Farnesyltranstransferase (EC 2.5.1.29), encoded by k141_23_15 or k141_43_37 or k141_48_296.

Glucan Metabolism
- Beta-1,3/1,4-glucan (Barley, n=4, Glc beta1->3,4 Glc) + 3 H2O -> 4 D-Glucose in the cytosol. Glucan hydrolysis by beta-1,4- and beta-1,3 glucosidase, encoded by k141_43_175 or k141_62_68.
- Beta-1,3/1,4-glucan (Barley, n=6, Glc beta1->3,4 Glc) + 5 H2O -> 6 D-Glucose in the cytosol. Glucan hydrolysis by beta-1,4- and beta-1,3 glucosidase, encoded by k141_43_175 or k141_62_68.

Putative Transporters
- 4-Aminobutanoate [cytosol] + L-Glutamate [extracellular space] <-> 4-Aminobutanoate [extracellular space] + L-Glutamate [cytosol]. 4-aminobutyrate/glutamate antiport, encoded by k141_43_408.

Glyoxylate Metabolism
- Glyoxylate + H+ + NADH -> Glycolate + NAD+ in the cytosol. Glycolate dehydrogenase (NAD) (EC 1.1.1.26, 1.1.1.29, 1.1.1.79), encoded by k141_24_55.

Photorespiration/Glyoxylate Degredation
- Glyoxylate + H+ + NADH + Ammonium -> Glycine + H2O + NAD+ in the cytosol. Gylcine dehydrogenase (deamidating), encoded by k141_42_4.

Glutathione metabolism
- 2 Reduced glutathione + Hydrogen peroxide -> Oxidized glutathione + 2 H2O in the cytosol. Glutathione peridoxase (EC 1.11.1.9), encoded by k141_16_153 or k141_43_41.

Teichoic acid biosynthesis
- All trans Hexaprenyl diphosphate + Isopentenyl diphosphate -> All-trans-Heptaprenyl diphosphate + Diphosphate in the cytosol. Trans-hexaprenyltranstransferase (EC 2.5.1.-), encoded by k141_48_296.

Sulfite metabolism
- Mercaptopyruvate + Sulfite -> Pyruvate + Thiosulfate in the cytosol. 3-Mercaptopyruvate:Cyanide Sulfurtransferase, no gene assigned.

Citrate cycle (TCA cycle)
- Isocitrate + NAD+ <-> 2-Oxoglutarate + CO2 + NADH in the cytosol. Isocitrate dehydrogenase (NAD) (EC 1.1.1.286, 1.1.1.41), encoded by k141_31_28.

Fatty acid elongation
- Acetyl-CoA + 20 H+ + 7 Malonyl CoA + 14 NADPH -> 7 CO2 + 8 CoA + 6 H2O + Hexadecanoate (n-C16:0) + 14 NADP+ in the cytosol. B-ketoacyl synthetase (palmitate, n-C16:0) (EC 2.3.1.41, 2.3.1.85), encoded by (k141_2_22 and k141_43_419) or (k141_2_22 and k141_30_128 and k141_54_57) or (k141_2_22 and k141_30_128 and k141_43_419 and k141_48_401 and k141_54_57).

Laminarine Metabolism
- H2O + Laminaribiose -> 2 D-Glucose in the cytosol. Laminaribiase, encoded by k141_43_175 or k141_62_68.

Lysine metabolism
- L-Lysine <-> D-Lysine in the cytosol. Lysine racemase (EC 5.1.1.5, 5.1.1.9), encoded by k141_62_40.

Mannan Metabolism
- H2O + Mannotriose (beta-1,4) -> D-Mannose + Mannobiose (beta-1,4) in the cytosol. Mannase, encoded by k141_44_17.
- H2O + Mannobiose (beta-1,4) -> 2 D-Mannose in the cytosol. Mannase, encoded by k141_44_17.

Cofactor and Prosthetic Group Biosynthesis, Terpenoid backbone biosynthesis
- 2-C-methyl-D-erythritol 4-phosphate + CTP + H+ -> 4-(cytidine 5'-diphospho)-2-C-methyl-D-erythritol + Diphosphate in the cytosol. 2-C-methyl-D-erythritol 4-phosphate cytidylyltransferase, encoded by k141_30_64.

Inositol phosphate metabolism
- D-Glucose 6-phosphate -> 1D-myo-Inositol 1-phosphate in the cytosol. Myo Inositol 1 phosphate synthase (EC 5.5.1.4), no gene assigned.

Cofactor biosynthesis: Folate biosynthesis
- 2 H+ + 5,10-Methylenetetrahydrofolate + NADPH -> 5-Methyltetrahydrofolate + NADP+ in the cytosol. 5, 10 methylenetetrahydrofolate reductase NADPH (EC 1.5.1.20), encoded by k141_34_46 or k141_34_47.

Other
- H+ + Ammonia <-> Ammonium in the cytosol. Ammomnium proton dissociation, spontaneous (no gene).

NO3 transport
- Nitrate [extracellular space] <-> Nitrate [cytosol]. Nitrate transport, extracellular, no gene assigned.

Biomass and maintenance functions
- ATP + H2O -> ADP + H+ + Phosphate in the cytosol. Nucleoside-triphosphatase (ATP) (EC 3.6.1.15, 3.6.1.3, 3.6.1.5, 3.6.1.8, 3.6.3.1, 3.6.3.10, 3.6.3.11, 3.6.3.12, 3.6.3.14, 3.6.3.15, 3.6.3.16, 3.6.3.17, 3.6.3.18, 3.6.3.19, 3.6.3.2, 3.6.3.20, 3.6.3.21, 3.6.3.22, 3.6.3.23, 3.6.3.24, 3.6.3.25, 3.6.3.26, 3.6.3.27, 3.6.3.28, 3.6.3.29, 3.6.3.3, 3.6.3.30, 3.6.3.31, 3.6.3.32, 3.6.3.33, 3.6.3.34, 3.6.3.35, 3.6.3.36, 3.6.3.37, 3.6.3.38, 3.6.3.39, 3.6.3.4, 3.6.3.40, 3.6.3.41, 3.6.3.42, 3.6.3.43, 3.6.3.44, 3.6.3.46, 3.6.3.47, 3.6.3.48, 3.6.3.49, 3.6.3.5, 3.6.3.50, 3.6.3.51, 3.6.3.52, 3.6.3.53, 3.6.3.54, 3.6.3.6, 3.6.3.7, 3.6.3.8, 3.6.3.9, 3.6.4.1, 3.6.4.10, 3.6.4.11, 3.6.4.12, 3.6.4.13, 3.6.4.2, 3.6.4.3, 3.6.4.4, 3.6.4.5, 3.6.4.6, 3.6.4.7, 3.6.4.8, 3.6.4.9), encoded by k141_24_209 or k141_43_64.
- ATP + H2O -> ADP + H+ + Phosphate in the cytosol. ATP maintenance requirement (EC 3.6.1.15, 3.6.1.3, 3.6.1.5), no gene assigned.

Nitrite metabolism
- Nitrate + Reduced thioredoxin -> H2O + Nitrite + Oxidized thioredoxin in the cytosol. NTRARz, encoded by k141_43_41.

Ubiquinone and other terpenoid-quinone biosynthesis
- All-trans-Heptaprenyl diphosphate + Isopentenyl diphosphate -> All-trans-Octaprenyl diphosphate + Diphosphate in the cytosol. R05611, no gene assigned.

Vitamin B6 metabolism
- 2-Oxoglutarate + Pyridoxamine 5'-phosphate -> D-Glutamate + Pyridoxal 5'-phosphate in the cytosol. P52O, no gene assigned.

Gluconeogenesis
- H+ + Lipoamide + Pyruvate -> S-Acetyldihydrolipoamide + CO2 in the cytosol. Pyruvate dehydrogenase (lipoamide) (EC 1.2.4.1), encoded by k141_16_172.
- S-Acetyldihydrolipoamide + CoA <-> Acetyl-CoA + Dihydrolipoamide in the cytosol. Pyruvate dehydrogenase (dihydrolipoamide) reversible (EC 2.3.1.12, 2.3.1.168), no gene assigned.

Aromatic Compounds Degradation, Phenylacetyl CoA Catabolom
- H2O + Phenethylamine + Pyrroloquinoline-quinone -> Ammonium + Phenylacetaldehyde + Reduced pyrroloquinoline-quinone in the periplasm. Phenethylamine pqq  oxidoreductase  deaminating, no gene assigned.

Vitamins and Cofactor Biosynthesis
- D-4'-Phosphopantothenate + CTP + L-Cysteine -> N-((R)-4-Phosphopantothenoyl)-L-cysteine + CDP + H+ + Phosphate in the cytosol. Phosphopantothenate-cysteine ligase (EC 6.3.2.5), encoded by k141_43_313.

CoA Biosynthesis
- D-4'-Phosphopantothenate + ATP + L-Cysteine -> N-((R)-4-Phosphopantothenoyl)-L-cysteine + AMP + H+ + Diphosphate in the cytosol. 4'-Phosphopantothenate:L-cysteine ligase (EC 6.3.2.5), encoded by k141_43_313.

Translation
- Alpha-D-Ribose 5-phosphate + Uracil -> H2O + Pseudouridine 5 phosphate in the cytosol. Pseudouridylate synthase, encoded by k141_38_16.

PEP-dependent transporter
- Phosphoenolpyruvate [cytosol] + D-Sorbitol [extracellular space] -> Pyruvate [cytosol] + D-Sorbitol 6-phosphate [cytosol]. D-sorbitol transport via PEP:Pyr PTS, encoded by k141_54_62.

Glycogen and sucrose metabolism
- D-Fructose 6-phosphate + UDPglucose -> H+ + Sucrose 6-phosphate + UDP in the cytosol. Sucrose phosphate synthase (EC 2.4.1.14), encoded by k141_43_69.

Thiamine metabolism
- ATP + Thiamin -> AMP + H+ + Thiamine diphosphate in the cytosol. Thiamine diphosphokinase (EC 2.7.6.2), no gene assigned.

Tryptophan metabolism
- 2-Oxoglutarate + L-Tryptophan <-> L-Glutamate + Indolepyruvate in the cytosol. Tryptophan transaminase (EC 2.6.1.27), encoded by k141_17_66 or k141_24_30.

Aminosugar metabolism
- H2O + UDP-N-acetyl-D-glucosamine <-> N-Acetyl-D-mannosamine + H+ + UDP in the cytosol. UDP-N-acetyl-D-glucosamine 2-epimerase (Hydrolysis) (EC 3.2.1.183, 5.1.3.14, 5.1.3.7), encoded by k141_38_51 or k141_48_334.
- UDP-N-acetyl-D-glucosamine <-> UDP-N-acetyl-D-galactosamine in the cytosol. UDP-N-acetylglucosamine 4-epimerase (EC 5.1.3.2, 5.1.3.7), encoded by k141_38_51 or k141_48_68.

Peptidoglycan Metabolism
- Undecaprenyl-diphospho-N-acetylmuramoyl-L-alanyl-gamma-D-glutamyl-L-lysyl-D-alanyl-D-alanine + UDP-N-acetyl-D-glucosamine -> H+ + Undecaprenyl-diphospho-N-acetylmuramoyl-(N-acetylglucosamine)-L-alanyl-gamma-D-glutamyl-L-lysyl-D-alanyl-D-alanine + UDP in the cytosol. UDP-N-acetylglucosamine-N-acetylmuramyl-(pentapeptide)pyrophosphoryl-undecaprenol N-acetylglucosamine transferase (EC 2.4.1.227), encoded by k141_48_277.